Biosynthesis of secondary metabolites - Thermoleptolyngbya oregonensis (part 3 of 3)
KEGG pathway tog01110
Organism: Thermoleptolyngbya oregonensis (Prokaryotes > Bacteria > Cyanobacteriota > Thermoleptolyngbya)
Derived from the reference map by orthology, which does not show that the pathway is active here.

## Further reactions
- Links Triacylglycerol and 1,2-Diacyl-sn-glycerol. Triacylglycerol + H2O <=> 1,2-Diacyl-sn-glycerol + Fatty acid (R02250, EC 3.1.1.3). Catalysed by triacylglycerol lipase: HNI00_04840.
- Phosphatidate <=> CDP-diacylglycerol. CTP + Phosphatidate <=> Diphosphate + CDP-diacylglycerol (R01799, EC 2.7.7.41). Catalysed by phosphatidate cytidylyltransferase: HNI00_12615.
- Phosphatidate <=> 1-Acyl-sn-glycerol 3-phosphate. Phosphatidate + CoA <=> 1-Acyl-sn-glycerol 3-phosphate + Acyl-CoA (R02241, EC 2.3.1.51). Catalysed by 1-acyl-sn-glycerol-3-phosphate acyltransferase: HNI00_18670.
- 1,2-Diacyl-sn-glycerol <=> Phosphatidate. ATP + 1,2-Diacyl-sn-glycerol <=> ADP + Phosphatidate (R02240, EC 2.7.1.107). Catalysed by diacylglycerol kinase (ATP): HNI00_09760.
- Links Triacylglycerol and 1,2-Diacyl-sn-glycerol. Triacylglycerol + CoA <=> 1,2-Diacyl-sn-glycerol + Acyl-CoA (R02251, EC 2.3.1.20). Catalysed by diacylglycerol/phytol O-acyltransferase: HNI00_06940.
- Links 1,2-Diacyl-sn-glycerol and Sulfoquinovosyldiacylglycerol. UDP-6-sulfoquinovose + 1,2-Diacyl-sn-glycerol <=> Sulfoquinovosyldiacylglycerol + UDP (R06867). Catalysed by sulfoquinovosyltransferase: HNI00_12950.
- ADP <=> ATP. ATP + NDP <=> ADP + Nucleoside triphosphate (R00331, EC 2.7.4.6). Catalysed by nucleoside-diphosphate kinase: ndk (HNI00_09730).
- L-Glutamate 5-semialdehyde <=> L-Glutamyl 5-phosphate. L-Glutamate 5-semialdehyde + Orthophosphate + NADP+ <=> L-Glutamyl 5-phosphate + NADPH + H+ (R03313, EC 1.2.1.41). Catalysed by glutamate-5-semialdehyde dehydrogenase: HNI00_14845, HNI00_21410.
- N-Acetyl-L-glutamate 5-semialdehyde <=> N-Acetyl-L-glutamate 5-phosphate. N-Acetyl-L-glutamate 5-semialdehyde + Orthophosphate + NADP+ <=> N-Acetyl-L-glutamate 5-phosphate + NADPH + H+ (R03443, EC 1.2.1.38). Catalysed by N-acetyl-gamma-glutamyl-phosphate reductase: HNI00_19245.
- N-Methylputrescine <=> 1-Methylpyrrolinium. N-Methylputrescine + Oxygen + H+ <=> 1-Methylpyrrolinium + Hydrogen peroxide + Ammonia (R04027, EC 1.4.3.21). Catalysed by primary-amine oxidase: HNI00_06570.
- L-Ornithine <=> L-Proline. L-Ornithine <=> L-Proline + Ammonia (R00671, EC 4.3.1.12). Catalysed by arginine dihydrolase / ornithine cyclodeaminase: HNI00_13090.
- sn-Glycerol 3-phosphate <=> Glycerone phosphate. sn-Glycerol 3-phosphate + NAD+ <=> Glycerone phosphate + NADH + H+ (R00842, EC 1.1.1.94). Catalysed by glycerol-3-phosphate dehydrogenase (NAD(P)+): HNI00_07520.
- sn-Glycerol 3-phosphate <=> Glycerone phosphate. sn-Glycerol 3-phosphate + NADP+ <=> Glycerone phosphate + NADPH + H+ (R00844, EC 1.1.1.94). Catalysed by glycerol-3-phosphate dehydrogenase (NAD(P)+): HNI00_07520.
- sn-Glycerol 3-phosphate <=> 1-Acyl-sn-glycerol 3-phosphate. Acyl phosphate + sn-Glycerol 3-phosphate <=> 1-Acyl-sn-glycerol 3-phosphate + Orthophosphate (R12241, EC 2.3.1.275). Catalysed by acyl phosphate:glycerol-3-phosphate acyltransferase: plsY (HNI00_13960).
- D-Ribulose 5-phosphate <=> D-Xylulose 5-phosphate (R01529, EC 5.1.3.1). Catalysed by ribulose-phosphate 3-epimerase: HNI00_17465.
- 2-Polyprenyl-6-methoxyphenol <=> 2-Polyprenyl-6-methoxy-1,4-benzoquinone. 2-Polyprenyl-6-methoxyphenol + Oxygen <=> 2-Polyprenyl-6-methoxy-1,4-benzoquinone + H2O (R08773, EC 1.14.13.-). Catalysed by 2-octaprenyl-6-methoxyphenol hydroxylase: HNI00_07625.
- D-Fructose 1,6-bisphosphate <=> Glycerone phosphate + D-Glyceraldehyde 3-phosphate (R01068, EC 4.1.2.13). Catalysed by fructose-bisphosphate aldolase, class II: fba (HNI00_17810).
- D-Glyceraldehyde 3-phosphate <=> Glycerone phosphate (R01015, EC 5.3.1.1). Catalysed by triosephosphate isomerase (TIM): HNI00_10880.
- D-Glyceraldehyde 3-phosphate <=> 3-Phospho-D-glyceroyl phosphate. D-Glyceraldehyde 3-phosphate + Orthophosphate + NAD+ <=> 3-Phospho-D-glyceroyl phosphate + NADH + H+ (R01061, EC 1.2.1.12, 1.2.1.59). Catalysed by glyceraldehyde 3-phosphate dehydrogenase (phosphorylating): gap (HNI00_11575); glyceraldehyde-3-phosphate dehydrogenase (NAD(P)+) (phosphorylating): HNI00_05425.
- D-Glyceraldehyde 3-phosphate <=> 3-Phospho-D-glyceroyl phosphate. D-Glyceraldehyde 3-phosphate + Orthophosphate + NADP+ <=> 3-Phospho-D-glyceroyl phosphate + NADPH + H+ (R01063, EC 1.2.1.59). Catalysed by glyceraldehyde-3-phosphate dehydrogenase (NAD(P)+) (phosphorylating): HNI00_05425.
- D-Glyceraldehyde 3-phosphate + D-Fructose 6-phosphate <=> D-Erythrose 4-phosphate + D-Xylulose 5-phosphate. D-Fructose 6-phosphate + D-Glyceraldehyde 3-phosphate <=> D-Erythrose 4-phosphate + D-Xylulose 5-phosphate (R01067, EC 2.2.1.1). Catalysed by transketolase: tkt (HNI00_10040).
- D-Glyceraldehyde 3-phosphate + Sedoheptulose 7-phosphate <=> D-Xylulose 5-phosphate + D-Ribose 5-phosphate. Sedoheptulose 7-phosphate + D-Glyceraldehyde 3-phosphate <=> D-Ribose 5-phosphate + D-Xylulose 5-phosphate (R01641, EC 2.2.1.1). Catalysed by transketolase: tkt.
- D-Ribose 5-phosphate <=> 5-Phospho-alpha-D-ribose 1-diphosphate. ATP + D-Ribose 5-phosphate <=> AMP + 5-Phospho-alpha-D-ribose 1-diphosphate (R01049, EC 2.7.6.1). Catalysed by ribose-phosphate pyrophosphokinase: HNI00_03040.
- D-Ribose 5-phosphate <=> D-Ribulose 5-phosphate (R01056, EC 5.3.1.6). Catalysed by ribose 5-phosphate isomerase A: rpiA (HNI00_09055).
- D-Glyceraldehyde 3-phosphate + Sedoheptulose 7-phosphate <=> D-Erythrose 4-phosphate + D-Fructose 6-phosphate. Sedoheptulose 7-phosphate + D-Glyceraldehyde 3-phosphate <=> D-Erythrose 4-phosphate + D-Fructose 6-phosphate (R08575, EC 2.2.1.2). Catalysed by transaldolase: HNI00_08625.
- D-Fructose 6-phosphate <=> D-Fructose 1,6-bisphosphate. D-Fructose 1,6-bisphosphate + H2O <=> D-Fructose 6-phosphate + Orthophosphate (R00762, EC 3.1.3.11). Catalysed by fructose-1,6-bisphosphatase I: fbp (HNI00_05655); fructose-1,6-bisphosphatase II / sedoheptulose-1,7-bisphosphatase: glpX (HNI00_20195).
- 2-Oxoadipate <=> Glutaryl-CoA. 2-Oxoadipate + CoA + NAD+ <=> Glutaryl-CoA + CO2 + NADH + H+ (R01933, EC 1.2.1.-). Catalysed by dihydrolipoyl dehydrogenase: lpdA.
- Indole <=> L-Tryptophan. L-Serine + Indole <=> L-Tryptophan + H2O (R00674, EC 4.2.1.20). Catalysed by tryptophan synthase alpha chain: trpA; tryptophan synthase beta chain: trpB.
- L-Arginine <=> Agmatine. L-Arginine <=> Agmatine + CO2 (R00566, EC 4.1.1.19). Catalysed by arginine decarboxylase: speA (HNI00_09725).
- Agmatine <=> Putrescine. Agmatine + H2O <=> Putrescine + Urea (R01157, EC 3.5.3.11). Catalysed by agmatinase: speB (HNI00_13290), HNI00_20290.
- N1-(3-Aminopropyl)agmatine <=> Spermidine. N1-(3-Aminopropyl)agmatine + H2O <=> Spermidine + Urea (R10347, EC 3.5.3.24). Catalysed by N1-aminopropylagmatine ureohydrolase: speB (HNI00_00625).
- Isocitrate <=> Oxalosuccinate. Isocitrate + NADP+ <=> Oxalosuccinate + NADPH + H+ (R01899, EC 1.1.1.42). Catalysed by isocitrate dehydrogenase: HNI00_19955.
- Oxalosuccinate <=> 2-Oxoglutarate. Oxalosuccinate <=> 2-Oxoglutarate + CO2 (R00268, EC 1.1.1.42). Catalysed by isocitrate dehydrogenase: HNI00_19955.
- D-Glucose 1-phosphate <=> alpha-D-Glucose 6-phosphate (R00959, EC 5.4.2.2). Catalysed by phosphoglucomutase: HNI00_13550.
- alpha-D-Glucose 6-phosphate <=> beta-D-Glucose 6-phosphate (R02739, EC 5.3.1.9). Catalysed by glucose-6-phosphate isomerase: HNI00_03130.
- beta-D-Glucose 6-phosphate <=> D-Glucono-1,5-lactone 6-phosphate. beta-D-Glucose 6-phosphate + NADP+ <=> D-Glucono-1,5-lactone 6-phosphate + NADPH + H+ (R02736, EC 1.1.1.363, 1.1.1.49). Catalysed by glucose-6-phosphate 1-dehydrogenase: HNI00_05660.
- D-Glucono-1,5-lactone 6-phosphate <=> 6-Phospho-D-gluconate. D-Glucono-1,5-lactone 6-phosphate + H2O <=> 6-Phospho-D-gluconate (R02035, EC 3.1.1.31). Catalysed by 6-phosphogluconolactonase: pgl (HNI00_09930).
- 6-Phospho-D-gluconate <=> D-Ribulose 5-phosphate. 6-Phospho-D-gluconate + NADP+ <=> D-Ribulose 5-phosphate + CO2 + NADPH + H+ (R01528, EC 1.1.1.44). Catalysed by 6-phosphogluconate dehydrogenase: gndA (HNI00_07435).
- 6-Phospho-D-gluconate <=> D-Ribulose 5-phosphate. 6-Phospho-D-gluconate + NAD+ <=> D-Ribulose 5-phosphate + CO2 + NADH + H+ (R10221, EC 1.1.1.343). Catalysed by 6-phosphogluconate dehydrogenase: gndA.
- beta-D-Glucose 6-phosphate <=> D-Glucono-1,5-lactone 6-phosphate. beta-D-Glucose 6-phosphate + NAD+ <=> D-Glucono-1,5-lactone 6-phosphate + NADH + H+ (R10907, EC 1.1.1.363). Catalysed by glucose-6-phosphate 1-dehydrogenase: HNI00_05660.
- alpha-D-Glucose 6-phosphate <=> beta-D-Fructose 6-phosphate (R02740, EC 5.3.1.9). Catalysed by glucose-6-phosphate isomerase: HNI00_03130.
- alpha-D-Glucose 6-phosphate <=> D-Fructose 6-phosphate (R13199, EC 5.3.1.9). Catalysed by glucose-6-phosphate isomerase: HNI00_03130.
- D-Glucose 1-phosphate <=> D-Glucose 6-phosphate (R08639, EC 5.4.2.2). Catalysed by phosphoglucomutase: HNI00_13550.
- D-Glucose 6-phosphate <=> D-Glucose. ATP + D-Glucose <=> ADP + D-Glucose 6-phosphate (R00299, EC 2.7.1.2). Catalysed by glucokinase: HNI00_03745; glucokinase: HNI00_21495.
- D-Gluconic acid <=> 6-Phospho-D-gluconate. ATP + D-Gluconic acid <=> ADP + 6-Phospho-D-gluconate (R01737, EC 2.7.1.12). Catalysed by gluconokinase: HNI00_08320.
- D-Glucose 6-phosphate <=> D-Fructose 6-phosphate (R00771, EC 5.3.1.9). Catalysed by glucose-6-phosphate isomerase: HNI00_03130.
- 1D-myo-Inositol 3-phosphate <=> myo-Inositol. 1D-myo-Inositol 3-phosphate + H2O <=> myo-Inositol + Orthophosphate (R01187, EC 3.1.3.25). Catalysed by myo-inositol-1(or 4)-monophosphatase: HNI00_06685, HNI00_19030.
- Starch <=> D-Glucose 1-phosphate. Starch + Orthophosphate <=> Amylose + D-Glucose 1-phosphate (R02111, EC 2.4.1.1). Catalysed by glycogen phosphorylase: HNI00_01320, glgP (HNI00_10550), glgP (HNI00_14020), HNI00_17980; 4-alpha-glucanotransferase: malQ (HNI00_09630).
- Starch <=> Maltose + Dextrin. Starch <=> Dextrin + Maltose (R02112, EC 3.2.1.1, 3.2.1.133). Catalysed by alpha-amylase: HNI00_02285, HNI00_13415; cyclomaltodextrinase / maltogenic alpha-amylase / neopullulanase: HNI00_11550.
- Maltodextrin <=> Maltose. Maltodextrin + H2O <=> Maltose (R11262, EC 3.2.1.1, 3.2.1.133). Catalysed by alpha-amylase: HNI00_02285, HNI00_13415; cyclomaltodextrinase / maltogenic alpha-amylase / neopullulanase: HNI00_11550.
- L-Homoserine <=> O-Succinyl-L-homoserine. Succinyl-CoA + L-Homoserine <=> CoA + O-Succinyl-L-homoserine (R01777, EC 2.3.1.46). Catalysed by homoserine O-acetyltransferase/O-succinyltransferase: HNI00_13435.
- Succinate <=> Succinyl-CoA. ATP + Succinate + CoA <=> ADP + Orthophosphate + Succinyl-CoA (R00405, EC 6.2.1.5). Catalysed by succinyl-CoA synthetase alpha subunit: HNI00_04280; succinyl-CoA synthetase beta subunit: HNI00_04275.
- Succinate <=> Fumarate. Quinone + Succinate <=> Hydroquinone + Fumarate (R02164, EC 1.3.5.1). Catalysed by succinate dehydrogenase flavoprotein subunit: HNI00_20335; succinate dehydrogenase iron-sulfur subunit: HNI00_02205; succinate dehydrogenase cytochrome b subunit: HNI00_05090.
- L-Threonine <=> Glycine. L-Threonine <=> Glycine + Acetaldehyde (R00751, EC 4.1.2.48). Catalysed by threonine aldolase: HNI00_10625.
- (2'S)-Deoxymyxol 2'-alpha-L-fucoside <=> (3R,2'S)-Myxol 2'-alpha-L-fucoside (R07556, EC 1.14.13.-). Catalysed by beta-carotene hydroxylase: HNI00_16720.
- (3R,2'S)-Myxol 2'-alpha-L-fucoside <=> (3S,2'S)-4-Ketomyxol 2'-alpha-L-fucoside. (3R,2'S)-Myxol 2'-alpha-L-fucoside + 2 Reduced acceptor + 2 Oxygen <=> (3S,2'S)-4-Ketomyxol 2'-alpha-L-fucoside + 2 Acceptor + 3 H2O (R07557, EC 1.14.99.64). Catalysed by beta-carotene/zeaxanthin 4-ketolase: HNI00_06650.
- Geranyl diphosphate <=> all-trans-Nonaprenyl diphosphate. Geranyl diphosphate + 7 Isopentenyl diphosphate <=> all-trans-Nonaprenyl diphosphate + 7 Diphosphate (R09250, EC 2.5.1.84). Catalysed by all-trans-nonaprenyl-diphosphate synthase: sds.
- Links Echinenone and 3'-Hydroxyechinenone. Echinenone + 2 Reduced ferredoxin + H+ + Oxygen <=> 3'-Hydroxyechinenone + 2 Oxidized ferredoxin + H2O (R07561, EC 1.14.13.-). Catalysed by beta-carotene hydroxylase: HNI00_16720.
- Links 3'-Hydroxyechinenone and Phoenicoxanthin. 3'-Hydroxyechinenone + 2 Reduced acceptor + 2 Oxygen <=> Phoenicoxanthin + 2 Acceptor + 3 H2O (R07566, EC 1.14.99.64). Catalysed by beta-carotene/zeaxanthin 4-ketolase: HNI00_06650.
- Adonixanthin <=> Astaxanthin. Adonixanthin + 2 Reduced acceptor + 2 Oxygen <=> Astaxanthin + 2 Acceptor + 3 H2O (R07573, EC 1.14.99.64). Catalysed by beta-carotene/zeaxanthin 4-ketolase: HNI00_06650.
- 3-Hydroxyechinenone <=> Phoenicoxanthin. 3-Hydroxyechinenone + 2 Reduced acceptor + 2 Oxygen <=> Phoenicoxanthin + 2 Acceptor + 3 H2O (R07567, EC 1.14.99.63). Catalysed by beta-carotene/zeaxanthin 4-ketolase: HNI00_06650.
- Zeaxanthin <=> Adonixanthin. Zeaxanthin + 2 Reduced acceptor + 2 Oxygen <=> Adonixanthin + 2 Acceptor + 3 H2O (R07571, EC 1.14.99.64). Catalysed by beta-carotene/zeaxanthin 4-ketolase: HNI00_06650.
- Links beta-Cryptoxanthin and 3'-Hydroxyechinenone. beta-Cryptoxanthin + 2 Reduced acceptor + 2 Oxygen <=> 3'-Hydroxyechinenone + 2 Acceptor + 3 H2O (R07564, EC 1.14.99.63). Catalysed by beta-carotene/zeaxanthin 4-ketolase: HNI00_06650.
- beta-Cryptoxanthin <=> 3-Hydroxyechinenone. beta-Cryptoxanthin + 2 Reduced acceptor + 2 Oxygen <=> 3-Hydroxyechinenone + 2 Acceptor + 3 H2O (R07565, EC 1.14.99.64). Catalysed by beta-carotene/zeaxanthin 4-ketolase: HNI00_06650.
- Penicillin <=> Penicilloic acid. Penicillin + H2O <=> Penicilloic acid (R06363, EC 3.5.2.6). Catalysed by beta-lactamase class A: HNI00_04585.
- Fe-coproporphyrin III <=> Coproporphyrin III. Fe-coproporphyrin III + 2 H+ <=> Coproporphyrin III + Fe2+ (R11329, EC 4.99.1.9). Catalysed by protoporphyrin/coproporphyrin ferrochelatase: HNI00_01225, HNI00_03710.
- Aminofructose 6-phosphate <=> Iminoerythrose 4-phosphate. Aminofructose 6-phosphate + D-Ribose 5-phosphate <=> Iminoerythrose 4-phosphate + Sedoheptulose 7-phosphate (R06590, EC 2.2.1.1). Catalysed by transketolase: tkt.
- Cadaverine <=> 5-Aminopentanal. Cadaverine + H2O + Oxygen <=> 5-Aminopentanal + Ammonia + Hydrogen peroxide (R06740, EC 1.4.3.21). Catalysed by primary-amine oxidase: HNI00_06570.
- AMP <=> ADP. ATP + AMP <=> 2 ADP (R00127, EC 2.7.4.3). Catalysed by adenylate kinase: HNI00_07125.
- IMP <=> 1-(5'-Phosphoribosyl)-5-formamido-4-imidazolecarboxamide. IMP + H2O <=> 1-(5'-Phosphoribosyl)-5-formamido-4-imidazolecarboxamide (R01127, EC 3.5.4.10). Catalysed by phosphoribosylaminoimidazolecarboxamide formyltransferase / IMP cyclohydrolase: purH (HNI00_03465).
- IMP <=> Xanthosine 5'-phosphate. IMP + NAD+ + H2O <=> Xanthosine 5'-phosphate + NADH + H+ (R01130, EC 1.1.1.205). Catalysed by IMP dehydrogenase: HNI00_05755.
- Xanthosine 5'-phosphate <=> Xanthosine. Xanthosine 5'-phosphate + H2O <=> Xanthosine + Orthophosphate (R02719, EC 3.1.3.5). Catalysed by 5'/3'-nucleotidase: surE (HNI00_07890), surE (HNI00_18725).
- L-Asparagine <=> L-Aspartate. L-Asparagine + H2O <=> L-Aspartate + Ammonia (R00485, EC 3.5.1.1). Catalysed by L-asparaginase: HNI00_03815; L-asparaginase / beta-aspartyl-peptidase: HNI00_12350.
- Sulfate <=> Adenylyl sulfate. ATP + Sulfate <=> Diphosphate + Adenylyl sulfate (R00529, EC 2.7.7.4). Catalysed by sulfate adenylyltransferase: sat (HNI00_05970), sat (HNI00_12765).
- Ethanol <=> Acetaldehyde. Ethanol + NAD+ <=> Acetaldehyde + NADH + H+ (R00754, EC 1.1.1.1). Catalysed by acetaldehyde dehydrogenase / alcohol dehydrogenase: adhE (HNI00_16895).
- 5-Phosphoribosylamine <=> 5-Phospho-alpha-D-ribose 1-diphosphate. 5-Phosphoribosylamine + Diphosphate + L-Glutamate <=> L-Glutamine + 5-Phospho-alpha-D-ribose 1-diphosphate + H2O (R01072, EC 2.4.2.14). Catalysed by amidophosphoribosyltransferase: HNI00_00100.
- L-Leucine <=> 4-Methyl-2-oxopentanoate. L-Leucine + 2-Oxoglutarate <=> 4-Methyl-2-oxopentanoate + L-Glutamate (R01090, EC 2.6.1.42). Catalysed by branched-chain amino acid aminotransferase: HNI00_02155.
- beta-D-Glucose <=> beta-D-Glucose 6-phosphate. ATP + beta-D-Glucose <=> ADP + beta-D-Glucose 6-phosphate (R01600, EC 2.7.1.2). Catalysed by glucokinase: HNI00_03745; glucokinase: HNI00_21495.
- beta-D-Glucose <=> beta-D-Glucose 6-phosphate. Polyphosphate + beta-D-Glucose <=> Polyphosphate + beta-D-Glucose 6-phosphate (R02187, EC 2.7.1.63). Catalysed by polyphosphate glucokinase: HNI00_20225.
- Apo-[acyl-carrier protein] <=> Acyl-carrier protein. CoA + Apo-[acyl-carrier protein] <=> Adenosine 3',5'-bisphosphate + Acyl-carrier protein (R01625, EC 2.7.8.7). Catalysed by holo-[acyl-carrier protein] synthase: acpS (HNI00_01775).
- alpha-D-Glucose <=> alpha-D-Glucose 6-phosphate. ATP + alpha-D-Glucose <=> ADP + alpha-D-Glucose 6-phosphate (R01786, EC 2.7.1.2). Catalysed by glucokinase: HNI00_03745; glucokinase: HNI00_21495.
- alpha-D-Glucose <=> alpha-D-Glucose 6-phosphate. Polyphosphate + alpha-D-Glucose <=> Polyphosphate + alpha-D-Glucose 6-phosphate (R02189, EC 2.7.1.63). Catalysed by polyphosphate glucokinase: HNI00_20225.
- N-Acetylornithine <=> N-Acetyl-L-glutamate 5-semialdehyde. N-Acetylornithine + 2-Oxoglutarate <=> N-Acetyl-L-glutamate 5-semialdehyde + L-Glutamate (R02283, EC 2.6.1.11). Catalysed by acetylornithine/N-succinyldiaminopimelate aminotransferase: HNI00_10740.
- Bilirubin <=> Biliverdin. Bilirubin + NAD+ <=> Biliverdin + NADH + H+ (R02391, EC 1.3.1.24). Catalysed by biliverdin reductase: HNI00_17595.
- Bilirubin <=> Biliverdin. Bilirubin + NADP+ <=> Biliverdin + NADPH + H+ (R02393, EC 1.3.1.24). Catalysed by biliverdin reductase: HNI00_17595.
- Prunasin <=> Mandelonitrile. Prunasin + H2O <=> Mandelonitrile + D-Glucose (R02558, EC 3.2.1.21). Catalysed by beta-glucosidase: HNI00_13270; beta-glucosidase: HNI00_02785.
- Prunasin <=> Amygdalin. Prunasin + D-Glucose <=> Amygdalin + H2O (R02985, EC 3.2.1.21). Catalysed by beta-glucosidase: HNI00_13270; beta-glucosidase: HNI00_02785.
- 5-Phosphoribosylamine <=> 5'-Phosphoribosylglycinamide. ATP + 5-Phosphoribosylamine + Glycine <=> ADP + Orthophosphate + 5'-Phosphoribosylglycinamide (R04144, EC 6.3.4.13). Catalysed by phosphoribosylamine---glycine ligase: purD (HNI00_04295).
- 5'-Phosphoribosylglycinamide <=> 5'-Phosphoribosyl-N-formylglycinamide. 10-Formyltetrahydrofolate + 5'-Phosphoribosylglycinamide <=> Tetrahydrofolate + 5'-Phosphoribosyl-N-formylglycinamide (R04325, EC 2.1.2.2). Catalysed by phosphoribosylglycinamide formyltransferase 1: HNI00_00630.
- 5'-Phosphoribosyl-N-formylglycinamide <=> 2-(Formamido)-N1-(5'-phosphoribosyl)acetamidine. ATP + 5'-Phosphoribosyl-N-formylglycinamide + L-Glutamine + H2O <=> ADP + Orthophosphate + 2-(Formamido)-N1-(5'-phosphoribosyl)acetamidine + L-Glutamate (R04463, EC 6.3.5.3). Catalysed by phosphoribosylformylglycinamidine synthase subunit PurS: purS (HNI00_02140); phosphoribosylformylglycinamidine synthase subunit PurQ / glutaminase: purQ; phosphoribosylformylglycinamidine synthase subunit PurL: purL (HNI00_00095).
- 2-(Formamido)-N1-(5'-phosphoribosyl)acetamidine <=> Aminoimidazole ribotide. ATP + 2-(Formamido)-N1-(5'-phosphoribosyl)acetamidine <=> ADP + Orthophosphate + Aminoimidazole ribotide (R04208, EC 6.3.3.1). Catalysed by phosphoribosylformylglycinamidine cyclo-ligase: HNI00_16230.
- Aminoimidazole ribotide <=> 5-Carboxyamino-1-(5-phospho-D-ribosyl)imidazole. ATP + Aminoimidazole ribotide + HCO3- <=> ADP + Orthophosphate + 5-Carboxyamino-1-(5-phospho-D-ribosyl)imidazole (R07404, EC 6.3.4.18). Catalysed by 5-(carboxyamino)imidazole ribonucleotide synthase: HNI00_14625.
- 5-Carboxyamino-1-(5-phospho-D-ribosyl)imidazole <=> 1-(5-Phospho-D-ribosyl)-5-amino-4-imidazolecarboxylate (R07405, EC 5.4.99.18). Catalysed by 5-(carboxyamino)imidazole ribonucleotide mutase: purE (HNI00_00425).
- 1-(5-Phospho-D-ribosyl)-5-amino-4-imidazolecarboxylate <=> 1-(5'-Phosphoribosyl)-5-amino-4-(N-succinocarboxamide)-imidazole. ATP + 1-(5-Phospho-D-ribosyl)-5-amino-4-imidazolecarboxylate + L-Aspartate <=> ADP + Orthophosphate + 1-(5'-Phosphoribosyl)-5-amino-4-(N-succinocarboxamide)-imidazole (R04591, EC 6.3.2.6). Catalysed by phosphoribosylaminoimidazole-succinocarboxamide synthase: HNI00_11655.
- 1-(5'-Phosphoribosyl)-5-amino-4-(N-succinocarboxamide)-imidazole <=> 1-(5'-Phosphoribosyl)-5-amino-4-imidazolecarboxamide. 1-(5'-Phosphoribosyl)-5-amino-4-(N-succinocarboxamide)-imidazole <=> Fumarate + 1-(5'-Phosphoribosyl)-5-amino-4-imidazolecarboxamide (R04559, EC 4.3.2.2). Catalysed by adenylosuccinate lyase: HNI00_16240.
- 1-(5'-Phosphoribosyl)-5-amino-4-imidazolecarboxamide <=> 1-(5'-Phosphoribosyl)-5-formamido-4-imidazolecarboxamide. 10-Formyltetrahydrofolate + 1-(5'-Phosphoribosyl)-5-amino-4-imidazolecarboxamide <=> Tetrahydrofolate + 1-(5'-Phosphoribosyl)-5-formamido-4-imidazolecarboxamide (R04560, EC 2.1.2.3). Catalysed by phosphoribosylaminoimidazolecarboxamide formyltransferase / IMP cyclohydrolase: purH.
- Chlorophyllide <=> Protochlorophyllide. Chlorophyllide + NADP+ <=> Protochlorophyllide + NADPH + H+ (R03845, EC 1.3.1.33). Catalysed by protochlorophyllide reductase: HNI00_02970.
- Chlorophyllide <=> Protochlorophyllide. Chlorophyllide + Oxidized ferredoxin + 2 ADP + 2 Orthophosphate <=> Protochlorophyllide + Reduced ferredoxin + 2 ATP + 2 H2O (R06282, EC 1.3.7.7). Catalysed by light-independent protochlorophyllide reductase subunit L: HNI00_05350; light-independent protochlorophyllide reductase subunit N: HNI00_05360.
- Chlorophyllide <=> Chlorophyll a. Chlorophyllide + Phytyl diphosphate <=> Chlorophyll a + Diphosphate (R06284, EC 2.5.1.62). Catalysed by chlorophyll/bacteriochlorophyll a synthase: chlG (HNI00_12410).
- Chlorophyllide b <=> Chlorophyll b. Chlorophyllide b + Phytyl diphosphate <=> Chlorophyll b + Diphosphate (R09067, EC 2.5.1.62). Catalysed by chlorophyll/bacteriochlorophyll a synthase: chlG.
- Bacteriochlorophyllide a <=> Geranylgeranyl bacteriochlorophyllide a. Geranylgeranyl diphosphate + Bacteriochlorophyllide a <=> Geranylgeranyl bacteriochlorophyllide a + Diphosphate (R11514, EC 2.5.1.133). Catalysed by chlorophyll/bacteriochlorophyll a synthase: chlG.
- Divinyl chlorophyllide a <=> Divinylprotochlorophyllide. Divinyl chlorophyllide a + NADP+ <=> Divinylprotochlorophyllide + NADPH + H+ (R06286, EC 1.3.1.33). Catalysed by protochlorophyllide reductase: HNI00_02970.
- OA-6129 A <=> OA-6129 B2. OA-6129 A + 2-Oxoglutarate + Oxygen <=> OA-6129 B2 + Succinate + CO2 (R10735, EC 1.14.20.-). Catalysed by 2-oxoglutarate-dependent dioxygenase: HNI00_15945.
- Bacteriochlorophyll a <=> Geranylgeranyl bacteriochlorophyllide a. Bacteriochlorophyll a + 3 NADP+ <=> Geranylgeranyl bacteriochlorophyllide a + 3 NADPH + 3 H+ (R11226, EC 1.3.1.111). Catalysed by geranylgeranyl diphosphate/geranylgeranyl-bacteriochlorophyllide a reductase: chlP.
- 8-Dehydroxythienamycin <=> Thienamycin. 8-Dehydroxythienamycin + 2-Oxoglutarate + Oxygen <=> Thienamycin + Succinate + CO2 (R13553, EC 1.14.20.-). Catalysed by 2-oxoglutarate-dependent dioxygenase: HNI00_15945.
- UDP-glucose <=> D-Glucose 1-phosphate. UTP + D-Glucose 1-phosphate <=> Diphosphate + UDP-glucose (R00289, EC 2.7.7.9). Catalysed by UTP---glucose-1-phosphate uridylyltransferase: HNI00_03405.
- D-Fructose <=> D-Fructose 6-phosphate. ATP + D-Fructose <=> ADP + D-Fructose 6-phosphate (R00760, EC 2.7.1.4). Catalysed by fructokinase: HNI00_12185.
- UDP-glucose <=> Sucrose 6'-phosphate. UDP-glucose + D-Fructose 6-phosphate <=> UDP + Sucrose 6'-phosphate (R00766, EC 2.4.1.14). Catalysed by sucrose-phosphate synthase: HNI00_01710.
- Sucrose 6'-phosphate <=> Sucrose. Sucrose 6'-phosphate + H2O <=> Sucrose + Orthophosphate (R00805, EC 3.1.3.24). Catalysed by sucrose-6-phosphatase: HNI00_18905.
- Links UDP-glucose and UDP-6-sulfoquinovose. UDP-glucose + Sulfite <=> UDP-6-sulfoquinovose + H2O (R05775, EC 3.13.1.1). Catalysed by UDP-sulfoquinovose synthase: HNI00_12945.
- Prephytoene diphosphate <=> all-trans-Phytoene + Diphosphate (R07270, EC 2.5.1.32). Catalysed by 15-cis-phytoene synthase: HNI00_17695.
- Enzyme N6-(dihydrolipoyl)lysine + NAD+ <=> Enzyme N6-(lipoyl)lysine + NADH + H+ (R07618, EC 1.8.1.4). Catalysed by dihydrolipoyl dehydrogenase: lpdA.

## Other genes on the map
- plsX (HNI00_18655): phosphate acyltransferase PlsX [K03621; EC 2.3.1.274]

## Modules complete in this genome
- Lysine biosynthesis, DAP aminotransferase pathway, aspartate => lysine (M00527)
- Tocopherol/tocotorienol biosynthesis, homogentisate + phytyl/geranylgeranyl-PP => tocopherol/tocotorienol (M00112)
- Valine/isoleucine biosynthesis, pyruvate => valine / 2-oxobutanoate => isoleucine (M00019)
- Cysteine biosynthesis, serine => cysteine (M00021)
- Tryptophan biosynthesis, chorismate => tryptophan (M00023)
- C10-C20 isoprenoid biosynthesis, bacteria (M00364)
- Threonine biosynthesis, aspartate => homoserine => threonine (M00018)
- Heme biosynthesis, plants and bacteria, glutamate => heme (M00121)
- C5 isoprenoid biosynthesis, non-mevalonate pathway (M00096)
- Lycopene biosynthesis, geranylgeranyl-PP => lycopene (M00097)
- Leucine biosynthesis, 2-oxoisovalerate => 2-oxoisocaproate (M00432)
- dTDP-L-Rha biosynthesis, Glc-1P => dTDP-L-Rha (M00793)
- Ornithine-ammonia cycle (M00978)
- Zeaxanthin biosynthesis, lycopene => beta-carotene => zeaxanthin (M01045)
